Valine, leucine, and isoleucine metabolism in an organism or community that the file does not name
Subsystem of Oleispira_sp_MAG_04_testmultiplegenomes (TheMEMOLab/SalmonMicrobialGenomeAtlas_SMGA), a genome-scale metabolic model of an organism or community that the file does not name. It holds 20 reactions and 17 genes.

- (R)-2,3-Dihydroxy-3-methylpentanoate + NADP+ <=> (R)-3-Hydroxy-3-methyl-2-oxopentanoate + H+ + NADPH in the cytosol. (R)-2,3-Dihydroxy-3-methylpentanoate:NADP+ oxidoreductase, encoded by Oleispira_sp._MAG_04__testmultiplegenomes.RAST.CDS.227.
- (S)-3-Hydroxyisobutyryl-CoA + H2O => 3-hydroxy-2-methylpropanoate + CoA + H+ in the cytosol. 3-hydroxyisobutyryl-CoA hydrolase (EC 3.1.2.4), encoded by Oleispira_sp._MAG_04__testmultiplegenomes.RAST.CDS.3374.
- 3-hydroxy-2-methylpropanoate + NAD+ => 2-methyl-3-oxopropanoate + H+ + NADH in the cytosol. 3 hydroxyisobutyrate dehydrogenase, encoded by Oleispira_sp._MAG_04__testmultiplegenomes.RAST.CDS.3972.
- (R)-2,3-Dihydroxy-3-methylbutanoate => 3-methyl-2-oxobutanoate + H2O in the cytosol. dihydroxy-acid dehydratase (2,3-dihydroxy-3-methylbutanoate) (EC 4.2.1.9), encoded by Oleispira_sp._MAG_04__testmultiplegenomes.RAST.CDS.3051.
- 3-Carboxy-3-hydroxy-4-methylpentanoate + CoA + H+ <=> 3-methyl-2-oxobutanoate + Acetyl-CoA + H2O in the cytosol. 3-methyl-2-oxobutanoate synthase, encoded by Oleispira_sp._MAG_04__testmultiplegenomes.RAST.CDS.692 or Oleispira_sp._MAG_04__testmultiplegenomes.RAST.CDS.1967.
- 2-Oxoglutarate + L-valine <=> 3-methyl-2-oxobutanoate + L-glutamate in the cytosol. Valine Transaminase (EC 2.6.1.42, 2.6.1.6), encoded by Oleispira_sp._MAG_04__testmultiplegenomes.RAST.CDS.3081.
- 2-Oxoglutarate + L-isoleucine <=> 3-methyl-2-oxopentanoate + L-glutamate in the cytosol. Isoleucine Transaminase (EC 2.6.1.42), encoded by Oleispira_sp._MAG_04__testmultiplegenomes.RAST.CDS.3081.
- 2-Oxoglutarate + L-leucine <=> 4-methyl-2-oxopentanoate + L-glutamate in the cytosol. Leucine Transaminase (EC 2.6.1.42, 2.6.1.6, 2.6.1.67), encoded by Oleispira_sp._MAG_04__testmultiplegenomes.RAST.CDS.3081.
- (R)-2,3-Dihydroxy-3-methylpentanoate => 3-methyl-2-oxopentanoate + H2O in the cytosol. Dihydroxy-acid dehydratase (2,3-dihydroxy-3-methylpentanoate) (EC 4.2.1.9), encoded by Oleispira_sp._MAG_04__testmultiplegenomes.RAST.CDS.3051.
- D-erythro-3-Methylmalate + NAD+ => 2-Oxobutanoate + CO2 + NADH in the cytosol. (2R,3S)-3-methylmalate:NAD+ oxidoreductase, encoded by Oleispira_sp._MAG_04__testmultiplegenomes.RAST.CDS.3288.
- 2-Oxobutanoate + Hydroxy ethyl Thiamin diphosphate <=> (S)-2-Aceto-2-hydroxybutanoate + Thiamine diphosphate in the cytosol. (S)-2-Aceto-2-hydroxybutanoate pyruvate-lyase (carboxylating), encoded by (Oleispira_sp._MAG_04__testmultiplegenomes.RAST.CDS.3608 or Oleispira_sp._MAG_04__testmultiplegenomes.RAST.CDS.1778) and Oleispira_sp._MAG_04__testmultiplegenomes.RAST.CDS.3607.
- H+ + Pyruvate + Thiamine diphosphate => CO2 + Hydroxy ethyl Thiamin diphosphate in the cytosol. pyruvatethiamin diphosphate acetaldehydetransferase, encoded by ((Oleispira_sp._MAG_04__testmultiplegenomes.RAST.CDS.1778 or Oleispira_sp._MAG_04__testmultiplegenomes.RAST.CDS.3608) and Oleispira_sp._MAG_04__testmultiplegenomes.RAST.CDS.3607) or Oleispira_sp._MAG_04__testmultiplegenomes.RAST.CDS.2501.
- S-Acetyldihydrolipoamide + Thiamine diphosphate => Hydroxy ethyl Thiamin diphosphate + lipoamide in the cytosol. Lipoamide synthase, encoded by Oleispira_sp._MAG_04__testmultiplegenomes.RAST.CDS.2501.
- 3-Carboxy-2-hydroxy-4-methylpentanoate + NAD+ <=> 3-Carboxy-4-methyl-2-oxopentanoate + H+ + NADH in the cytosol. 3-isopropylmalate dehydrogenase (EC 1.1.1.85), encoded by Oleispira_sp._MAG_04__testmultiplegenomes.RAST.CDS.3288.
- 3-Carboxy-4-methyl-2-oxopentanoate + H+ => 4-methyl-2-oxopentanoate + CO2 in the cytosol. 2-Oxo-4-methyl-3-carboxypentanoate decarboxylation (EC 1.1.1.85), no gene assigned.
- 3-Carboxy-2-hydroxy-4-methylpentanoate <=> 2-Isopropylmaleate + H2O in the cytosol. 3-isopropylmalate dehydratase (EC 4.2.1.33), encoded by Oleispira_sp._MAG_04__testmultiplegenomes.RAST.CDS.3289 or (Oleispira_sp._MAG_04__testmultiplegenomes.RAST.CDS.3289 and Oleispira_sp._MAG_04__testmultiplegenomes.RAST.CDS.3290) or Oleispira_sp._MAG_04__testmultiplegenomes.RAST.CDS.3290.
- 2-Isopropylmaleate + H2O <=> 3-Carboxy-3-hydroxy-4-methylpentanoate in the cytosol. 2-isopropylmalate hydratase (EC 4.2.1.33), encoded by Oleispira_sp._MAG_04__testmultiplegenomes.RAST.CDS.3289 or (Oleispira_sp._MAG_04__testmultiplegenomes.RAST.CDS.3289 and Oleispira_sp._MAG_04__testmultiplegenomes.RAST.CDS.3290) or Oleispira_sp._MAG_04__testmultiplegenomes.RAST.CDS.3290.
- (R)-2,3-Dihydroxy-3-methylbutanoate + NADP+ <=> (S)-2-Acetolactate + H+ + NADPH in the cytosol. ketol-acid reductoisomerase (2,3-dihydroxy-3-methylbutanoate) (EC 1.1.1.383, 1.1.1.86), encoded by Oleispira_sp._MAG_04__testmultiplegenomes.RAST.CDS.227.
- (R)-2,3-Dihydroxy-3-methylbutanoate + NADP+ <=> 2-Oxo-3-hydroxyisovalerate + H+ + NADPH in the cytosol. ketol-acid reductoisomerase (2,3-dihydroxy-3-methylbutanoate), encoded by Oleispira_sp._MAG_04__testmultiplegenomes.RAST.CDS.227.
- 2-methylacetoacetyl-CoA(4-) + CoA => Acetyl-CoA + Propanoyl-CoA in the cytosol. 2-Methylacetyl-CoA thiolase (EC 2.3.1.16, 2.3.1.9), encoded by Oleispira_sp._MAG_04__testmultiplegenomes.RAST.CDS.3973 or Oleispira_sp._MAG_04__testmultiplegenomes.RAST.CDS.2318 or Oleispira_sp._MAG_04__testmultiplegenomes.RAST.CDS.2682.

Genes: Oleispira_sp._MAG_04__testmultiplegenomes.RAST.CDS.227, Oleispira_sp._MAG_04__testmultiplegenomes.RAST.CDS.3374, Oleispira_sp._MAG_04__testmultiplegenomes.RAST.CDS.692, Oleispira_sp._MAG_04__testmultiplegenomes.RAST.CDS.1967, Oleispira_sp._MAG_04__testmultiplegenomes.RAST.CDS.3608, Oleispira_sp._MAG_04__testmultiplegenomes.RAST.CDS.1778, Oleispira_sp._MAG_04__testmultiplegenomes.RAST.CDS.3607, Oleispira_sp._MAG_04__testmultiplegenomes.RAST.CDS.2501, Oleispira_sp._MAG_04__testmultiplegenomes.RAST.CDS.3051, Oleispira_sp._MAG_04__testmultiplegenomes.RAST.CDS.3972, Oleispira_sp._MAG_04__testmultiplegenomes.RAST.CDS.3081, Oleispira_sp._MAG_04__testmultiplegenomes.RAST.CDS.3288, Oleispira_sp._MAG_04__testmultiplegenomes.RAST.CDS.3289, Oleispira_sp._MAG_04__testmultiplegenomes.RAST.CDS.3290, Oleispira_sp._MAG_04__testmultiplegenomes.RAST.CDS.3973, Oleispira_sp._MAG_04__testmultiplegenomes.RAST.CDS.2318, Oleispira_sp._MAG_04__testmultiplegenomes.RAST.CDS.2682